One subsystem of TBhypo3463 (joshamilton/Hamilton_acI_2017), a genome-scale metabolic model of an organism or community that the file does not name: 9 reactions and 10 genes.
The model file names no subsystems; reactions are grouped by the subsystem or pathway that their identifiers have in BiGG, VMH, KEGG or MetaCyc, so a group may be only a fragment of its pathway.

1. serine O-acetyltransferase, EC 2.3.1.30
   L-Serine => O-Acetyl-L-serine  (cytosol)
   Genes: TBhypo3463_CDS_1250

2. O3-Acetyl-L-serine acetate-lyase (adding hydrogen sulfide), EC 2.5.1.47, 2.5.1.65
   O-Acetyl-L-serine => Acetate + L-Cysteine  (cytosol)
   Genes: TBhypo3463_CDS_1249 or TBhypo3463_CDS_1759

3. Acetyl-CoA:L-homoserine O-acetyltransferase, EC 2.3.1.31
   L-Homoserine => O-Acetyl-L-homoserine  (cytosol)
   Genes: TBhypo3463_CDS_1617

4. O-Acetyl-L-homoserine acetate-lyase (adding methanethiol)
   H2S2O3 + O-Acetyl-L-homoserine + trdrd => Acetate + Homocysteine + trdox  (cytosol)
   Genes: TBhypo3463_CDS_1616

5. 5-Methyltetrahydrofolate:L-homocysteine S-methyltransferase, EC 2.1.1.13
   Homocysteine <=> L-Methionine  (cytosol)
   Genes: TBhypo3463_CDS_1797 or TBhypo3463_CDS_1972

6. ATP:L-methione S-adenosyltransferase, EC 2.5.1.6
   ATP + L-Methionine => S-Adenosyl-L-methionine  (cytosol)
   Genes: TBhypo3463_CDS_1850 or TBhypo3463_CDS_2283

7. S-Adenosyl-L-homocysteine hydrolase, EC 3.3.1.1
   S-Adenosyl-homocysteine <=> Homocysteine + Adenosine  (cytosol)
   Genes: TBhypo3463_CDS_1573

8. O-Acetyl-L-homoserine acetate-lyase (adding methanethiol), EC 2.5.1.49, 4.2.99.10
   O-Acetyl-L-homoserine => Acetate + Homocysteine  (cytosol)
   Genes: TBhypo3463_CDS_1616

9. O-Succinyl-L-homoserine succinate-lyase (adding cysteine), EC 2.5.1.-, 2.5.1.48
   O-Succinyl-L-homoserine => Succinate + Homocysteine  (cytosol)
   Genes: TBhypo3463_CDS_1616

Subsystem: Cysteine and methionine metabolism